AGORA2 Porphyromonas gingivalis ATCC 33277: Inositol phosphate metabolism
Organism: Porphyromonas gingivalis ATCC 33277
4 reactions and 7 genes.
Reactions are grouped by the subsystem they have in other AGORA2 strains.

- D-2,3-Diketo 4-deoxy-epi-inositol + H2O -> 5-Deoxy glucuronic acid + H+ in the cytoplasm. D-2,3-Dikety 4-deoxy-epi-inisitol dehydratase (EC 3.7.1.22), encoded by CF001_RS11615. MetaNetX MNXR75503.
- ATP + 1D-myo-inositol 1,4,5-trisphosphate(6-) -> ADP + H+ + 1D-myo-inositol 1,3,4,5-tetrakisphosphate(8-) in the cytoplasm. Inositol-1, 4, 5-Trisphosphate 3-Kinase, encoded by CF001_RS13460 or lpxK [WP_012457693.1]. MetaNetX MNXR101564.
- H2O + myo-inositol hexakisphosphate(12-) <-> myo-inositol 1,3,4,5,6-pentakisphosphate(10-) + phosphate in the cytoplasm. myo-Inositol-hexakisphosphate 6-phosphohydrolase, encoded by CF001_RS13530 or CF001_RS17675 or CF001_RS16540.
- ATP + 1-phosphatidyl-1D-myo-inositol 4-phosphate(3-) <-> ADP + H+ + phosphatidylinositol 4,5-bisphosphate in the cytoplasm. ATP:1-phosphatidyl-1D-myo-inositol-4-phosphate 5-phosphotransferase, encoded by PGN_RS02475 [WP_010956349.1].